Transport, Outer Membrane Porin in Bacteroides thetaiotaomicron VPI-5482 (part 3 of 6)
Subsystem of modelJoint_HS_ALL_c400 (opencobra/cobratoolbox), a genome-scale metabolic model of Bacteroides thetaiotaomicron VPI-5482. It holds 981 reactions and 17 genes.

322. dTMP transport via diffusion (extracellular to periplasm) (KPDTMPtex)
   KPdtmp [extracellular space] <-> KPdtmp [compartment p]
   Genes: KPN_00282 or KPN_02636 or KPN_02430 or KPN_00956 or KPN_01445

323. dUMP transport via diffusion (extracellular to periplasm) (KPDUMPtex)
   KPdump [extracellular space] <-> KPdump [compartment p]
   Genes: KPN_00282 or KPN_02636 or KPN_02430 or KPN_00956 or KPN_01445

324. D-lactate transport via diffusion (extracellular to periplasm) (KPD_LACtex)
   KPlac-D [extracellular space] <-> KPlac-D [compartment p]
   Genes: KPN_00282 or KPN_02636 or KPN_02430 or KPN_00956 or KPN_01445

325. ethanolamine transport via diffusion (extracellular) (KPETHAtex)
   KPetha [extracellular space] <-> KPetha [compartment p]
   Genes: KPN_00282 or KPN_02636 or KPN_02430 or KPN_00956 or KPN_01445

326. ethanesulfonate transport via diffusion (extracellular to periplasm) (KPETHSO3tex)
   KPethso3 [extracellular space] <-> KPethso3 [compartment p]
   Genes: KPN_00282 or KPN_02636 or KPN_02430 or KPN_00956 or KPN_01445

327. ethanol transport via diffusion (extracellular to periplasm) (KPETOHtex)
   KPetoh [extracellular space] <-> KPetoh [compartment p]
   Genes: KPN_00282 or KPN_02636 or KPN_02430 or KPN_00956 or KPN_01445

328. fructose 6-phosphate transport via diffusion (extracellular to periplasm) (KPF6Ptex)
   KPf6p [extracellular space] <-> KPf6p [compartment p]
   Genes: KPN_00282 or KPN_02636 or KPN_02430 or KPN_00956 or KPN_01445

329. formaldehyde transport via diffusion (extracellular to periplasm) (KPFALDtex)
   KPfald [extracellular space] <-> KPfald [compartment p]
   Genes: KPN_00282 or KPN_02636 or KPN_02430 or KPN_00956 or KPN_01445

330. iron (II) transport via diffusion (extracellular to periplasm) (KPFE2tex)
   KPfe2 [extracellular space] <-> KPfe2 [compartment p]
   Genes: KPN_00282 or KPN_02636 or KPN_02430 or KPN_00956 or KPN_01445

331. iron (III) transport via diffusion (extracellular to periplasm) (KPFE3tex)
   KPfe3 [extracellular space] <-> KPfe3 [compartment p]
   Genes: KPN_00282 or KPN_02636 or KPN_02430 or KPN_00956 or KPN_01445

332. formate transport via diffusion (extracellular to periplasm) (KPFORtex)
   KPfor [extracellular space] -> KPfor [compartment p]
   Genes: KPN_00282 or KPN_02636 or KPN_02430 or KPN_00956 or KPN_01445

333. fructoselysine transporter via diffusion (extracellular) (KPFRULYStex)
   KPfrulys [extracellular space] <-> KPfrulys [compartment p]
   Genes: KPN_00282 or KPN_02636 or KPN_02430 or KPN_00956 or KPN_01445

334. D-fructuronate transport via diffusion (extracellular) (KPFRUURtex)
   KPfruur [extracellular space] <-> KPfruur [compartment p]
   Genes: KPN_00282 or KPN_02636 or KPN_02430 or KPN_00956 or KPN_01445

335. D-fructose transport via diffusion (extracellular to periplasm) (KPFRUtex)
   KPfru [extracellular space] <-> KPfru [compartment p]
   Genes: KPN_00282 or KPN_02636 or KPN_02430 or KPN_00956 or KPN_01445

336. L-fucose transport via diffusion (extracellular to periplasm) (KPFUCtex)
   KPfuc-L [extracellular space] <-> KPfuc-L [compartment p]
   Genes: KPN_00282 or KPN_02636 or KPN_02430 or KPN_00956 or KPN_01445

337. Fumarate transport via diffusion (extracellular to periplasm) (KPFUMtex)
   KPfum [extracellular space] -> KPfum [compartment p]
   Genes: KPN_00282 or KPN_02636 or KPN_02430 or KPN_00956 or KPN_01445

338. D-glucose 1-phosphate transport via diffusion (KPG1Ptex)
   KPg1p [extracellular space] <-> KPg1p [compartment p]
   Genes: KPN_00282 or KPN_02636 or KPN_02430 or KPN_00956 or KPN_01445

339. glycero-3-phosphocholine transport via diffusion (extracellular to periplasm) (KPG3PCtex)
   KPg3pc [extracellular space] <-> KPg3pc [compartment p]
   Genes: KPN_00282 or KPN_02636 or KPN_02430 or KPN_00956 or KPN_01445

340. glycero-3-phosphoethanolamine transport via diffusion (extracellular to periplasm) (KPG3PEtex)
   KPg3pe [extracellular space] <-> KPg3pe [compartment p]
   Genes: KPN_00282 or KPN_02636 or KPN_02430 or KPN_00956 or KPN_01445

341. glycerophoglycerol transport via diffusion (extracellular to periplasm) (KPG3PGtex)
   KPg3pg [extracellular space] <-> KPg3pg [compartment p]
   Genes: KPN_00282 or KPN_02636 or KPN_02430 or KPN_00956 or KPN_01445

342. glycero-3-phospho-1-inositol transport via diffusion (extracellular to periplasm) (KPG3PItex)
   KPg3pi [extracellular space] <-> KPg3pi [compartment p]
   Genes: KPN_00282 or KPN_02636 or KPN_02430 or KPN_00956 or KPN_01445

343. glycerophosphserine transport via diffusion (extracellular to periplasm) (KPG3PStex)
   KPg3ps [extracellular space] <-> KPg3ps [compartment p]
   Genes: KPN_00282 or KPN_02636 or KPN_02430 or KPN_00956 or KPN_01445

344. glucose 6-phosphate transport via diffusion (extracellular to periplasm) (KPG6Ptex)
   KPg6p [extracellular space] <-> KPg6p [compartment p]
   Genes: KPN_00282 or KPN_02636 or KPN_02430 or KPN_00956 or KPN_01445

345. D-galactose 1-phosphate transport via diffusion (extracellular to periplasm) (KPGAL1Ptex)
   KPgal1p [extracellular space] <-> KPgal1p [compartment p]
   Genes: KPN_00282 or KPN_02636 or KPN_02430 or KPN_00956 or KPN_01445

346. beta D-galactose transport via diffusion (extracellular to periplasm) (KPGALBDtex)
   KPgal_bD [extracellular space] <-> KPgal_bD [compartment p]
   Genes: KPN_00282 or KPN_02636 or KPN_02430 or KPN_00956 or KPN_01445

347. L-galactonate transport via diffusion (extracellular to periplasm) (KPGALCTNLtex)
   KPgalctn-L [extracellular space] <-> KPgalctn-L [compartment p]
   Genes: KPN_00282 or KPN_02636 or KPN_02430 or KPN_00956 or KPN_01445

348. D-galactonate transport via diffusion (extracellular to periplasm) (KPGALCTNtex)
   KPgalctn-D [extracellular space] <-> KPgalctn-D [compartment p]
   Genes: KPN_00282 or KPN_02636 or KPN_02430 or KPN_00956 or KPN_01445

349. D-galactarte transport via diffusion (extracellular to periplasm) (KPGALCTtex)
   KPgalct-D [extracellular space] <-> KPgalct-D [compartment p]
   Genes: KPN_00282 or KPN_02636 or KPN_02430 or KPN_00956 or KPN_01445

350. Galactitol transport via diffusion (extracellular to periplasm) (KPGALTtex)
   KPgalt [extracellular space] <-> KPgalt [compartment p]
   Genes: KPN_00282 or KPN_02636 or KPN_02430 or KPN_00956 or KPN_01445

351. D-galacturonate transport via diffusion (extracellular to periplasm) (KPGALURtex)
   KPgalur [extracellular space] <-> KPgalur [compartment p]
   Genes: KPN_00282 or KPN_02636 or KPN_02430 or KPN_00956 or KPN_01445

352. D-galactose transport via diffusion (extracellular to periplasm) (KPGALtex)
   KPgal [extracellular space] <-> KPgal [compartment p]
   Genes: KPN_00282 or KPN_02636 or KPN_02430 or KPN_00956 or KPN_01445

353. D-glucosamine 6-phosphate transport via diffusion (extracellular to periplasm) (KPGAMAN6Ptex)
   KPgam6p [extracellular space] <-> KPgam6p [compartment p]
   Genes: KPN_00282 or KPN_02636 or KPN_02430 or KPN_00956 or KPN_01445

354. D-glucosamine transport via diffusion (extracellular to periplasm) (KPGAMtex)
   KPgam [extracellular space] <-> KPgam [compartment p]
   Genes: KPN_00282 or KPN_02636 or KPN_02430 or KPN_00956 or KPN_01445

355. GDP transport via diffusion (extracellular to periplasm) (KPGDPtex)
   KPgdp [extracellular space] <-> KPgdp [compartment p]
   Genes: KPN_00282 or KPN_02636 or KPN_02430 or KPN_00956 or KPN_01445

356. D-gluconate transport via diffusion (extracellular to periplasm) (KPGLCNtex)
   KPglcn [extracellular space] <-> KPglcn [compartment p]
   Genes: KPN_00282 or KPN_02636 or KPN_02430 or KPN_00956 or KPN_01445

357. D-glucarate transport via diffusion (extracellular to periplasm) (KPGLCRtex)
   KPglcr [extracellular space] <-> KPglcr [compartment p]
   Genes: KPN_00282 or KPN_02636 or KPN_02430 or KPN_00956 or KPN_01445

358. D-glucuronate 1-phosphate transport via diffusion (extracellular to periplasm) (KPGLCUR1Ptex)
   KPglcur1p [extracellular space] <-> KPglcur1p [compartment p]
   Genes: KPN_00282 or KPN_02636 or KPN_02430 or KPN_00956 or KPN_01445

359. D-glucuronat transport via diffusion (extracellular to periplasm) (KPGLCURtex)
   KPglcur [extracellular space] <-> KPglcur [compartment p]
   Genes: KPN_00282 or KPN_02636 or KPN_02430 or KPN_00956 or KPN_01445

360. glucose transport via diffusion (extracellular to periplasm) (KPGLCtex)
   KPglc-D [extracellular space] <-> KPglc-D [compartment p]
   Genes: KPN_00282 or KPN_02636 or KPN_02430 or KPN_00956 or KPN_01445

361. L-glutamine transport via diffusion (extracellular to periplasm) (KPGLNtex)
   KPgln-L [extracellular space] <-> KPgln-L [compartment p]
   Genes: KPN_00282 or KPN_02636 or KPN_02430 or KPN_00956 or KPN_01445

362. L-glutamate transport via diffusion (extracellular to periplasm) (KPGLUtex)
   KPglu-L [extracellular space] <-> KPglu-L [compartment p]
   Genes: KPN_00282 or KPN_02636 or KPN_02430 or KPN_00956 or KPN_01445

363. Glyceraldehyde transport via diffusion (extracellular to periplasm) (KPGLYALDtex)
   KPglyald [extracellular space] <-> KPglyald [compartment p]
   Genes: KPN_00282 or KPN_02636 or KPN_02430 or KPN_00956 or KPN_01445

364. Glycine betaine transport via diffusion (extracellular to periplasm) (KPGLYBtex)
   KPglyb [extracellular space] <-> KPglyb [compartment p]
   Genes: KPN_00282 or KPN_02636 or KPN_02430 or KPN_00956 or KPN_01445

365. Glycerol-2-phosphate transport via diffusion (extracellular to periplasm) (KPGLYC2Ptex)
   KPglyc2p [extracellular space] <-> KPglyc2p [compartment p]
   Genes: KPN_00282 or KPN_02636 or KPN_02430 or KPN_00956 or KPN_01445

366. Glycerol-3-phosphate transport via diffusion (extracellular to periplasm) (KPGLYC3Ptex)
   KPglyc3p [extracellular space] <-> KPglyc3p [compartment p]
   Genes: KPN_00282 or KPN_02636 or KPN_02430 or KPN_00956 or KPN_01445

367. D-glycerate transport via diffusion (extracellular to periplasm) (KPGLYCAtex)
   KPglyc-R [extracellular space] <-> KPglyc-R [compartment p]
   Genes: KPN_00282 or KPN_02636 or KPN_02430 or KPN_00956 or KPN_01445

368. glycolate transport via diffusion (extracellular to periplasm) (KPGLYCLTtex)
   KPglyclt [extracellular space] <-> KPglyclt [compartment p]
   Genes: KPN_00282 or KPN_02636 or KPN_02430 or KPN_00956 or KPN_01445

369. glycerol transport via diffusion (extracellular to periplasm) (KPGLYCtex)
   KPglyc [extracellular space] <-> KPglyc [compartment p]
   Genes: KPN_00282 or KPN_02636 or KPN_02430 or KPN_00956 or KPN_01445

370. Glycine transport via diffusion (extracellular to periplasm) (KPGLYtex)
   KPgly [extracellular space] <-> KPgly [compartment p]
   Genes: KPN_00282 or KPN_02636 or KPN_02430 or KPN_00956 or KPN_01445

371. GMP transport via diffusion (extracellular to periplasm) (KPGMPtex)
   KPgmp [extracellular space] <-> KPgmp [compartment p]
   Genes: KPN_00282 or KPN_02636 or KPN_02430 or KPN_00956 or KPN_01445

372. guanosine transport via diffusion (extracellular to periplasm) (KPGSNtex)
   KPgsn [extracellular space] <-> KPgsn [compartment p]
   Genes: KPN_00282 or KPN_02636 or KPN_02430 or KPN_00956 or KPN_01445

373. glutathione (ox) transport via diffusion (extracellular to periplasm) (KPGTHOXtex)
   KPgthox [extracellular space] <-> KPgthox [compartment p]
   Genes: KPN_00282 or KPN_02636 or KPN_02430 or KPN_00956 or KPN_01445

374. glutathione transport via diffusion (extracellular to periplasm) (KPGTHRDtex)
   KPgthrd [extracellular space] <-> KPgthrd [compartment p]
   Genes: KPN_00282 or KPN_02636 or KPN_02430 or KPN_00956 or KPN_01445

375. GTP transport via diffusion (extracellular to periplasm) (KPGTPtex)
   KPgtp [extracellular space] <-> KPgtp [compartment p]
   Genes: KPN_00282 or KPN_02636 or KPN_02430 or KPN_00956 or KPN_01445

376. hydrogen peroxide transport via diffusion (external) (KPH2O2tex)
   KPh2o2 [extracellular space] <-> KPh2o2 [compartment p]
   Genes: KPN_00282 or KPN_02636 or KPN_02430 or KPN_00956 or KPN_01445

377. h2s transport via diffusion (extracellular to periplasm) (KPH2Stex)
   KPh2s [extracellular space] <-> KPh2s [compartment p]
   Genes: KPN_00282 or KPN_02636 or KPN_02430 or KPN_00956 or KPN_01445

378. hydrogen transport via diffusion (extracellular to periplasm) (KPH2tex)
   KPh2 [extracellular space] <-> KPh2 [compartment p]
   Genes: KPN_00282 or KPN_02636 or KPN_02430 or KPN_00956 or KPN_01445

379. 3-hydroxycinnamic acid transport via diffusion (extracellular to periplasm) (KPHCINNMtex)
   KP3hcinnm [extracellular space] <-> KP3hcinnm [compartment p]
   Genes: KPN_00282 or KPN_02636 or KPN_02430 or KPN_00956 or KPN_01445

380. mercury (Hg+2) transport via diffusion (extracellular to periplasm) (KPHG2tex)
   KPhg2 [extracellular space] <-> KPhg2 [compartment p]
   Genes: KPN_00282 or KPN_02636 or KPN_02430 or KPN_00956 or KPN_01445

381. L-histidine transport via diffusion (extracellular to periplasm) (KPHIStex)
   KPhis-L [extracellular space] <-> KPhis-L [compartment p]
   Genes: KPN_00282 or KPN_02636 or KPN_02430 or KPN_00956 or KPN_01445

382. L-homoserine transport via diffusion (extracellular to periplasm) (KPHOMtex)
   KPhom-L [extracellular space] <-> KPhom-L [compartment p]
   Genes: KPN_00282 or KPN_02636 or KPN_02430 or KPN_00956 or KPN_01445

383. 3-(3-hydroxyphenyl)propionate transport via diffusion (extracellular to periplasm) (KPHPPPNtex)
   KP3hpppn [extracellular space] <-> KP3hpppn [compartment p]
   Genes: KPN_00282 or KPN_02636 or KPN_02430 or KPN_00956 or KPN_01445

384. Hexanoate transport via diffusion (extracellular to periplasm) (KPHXAtex)
   KPhxa [extracellular space] -> KPhxa [compartment p]
   Genes: KPN_00282 or KPN_02636 or KPN_02430 or KPN_00956 or KPN_01445

385. Hypoxanthine transport via diffusion (extracellular to periplasm) (KPHYXNtex)
   KPhxan [extracellular space] <-> KPhxan [compartment p]
   Genes: KPN_00282 or KPN_02636 or KPN_02430 or KPN_00956 or KPN_01445

386. proton transport via diffusion (extracellular to periplasm) (KPHtex)
   KPh [extracellular space] <-> KPh [compartment p]
   Genes: KPN_00282 or KPN_02636 or KPN_02430 or KPN_00956 or KPN_01445

387. L-idonate transport via diffusion (extracellular to periplasm) (KPIDONtex)
   KPidon-L [extracellular space] <-> KPidon-L [compartment p]
   Genes: KPN_00282 or KPN_02636 or KPN_02430 or KPN_00956 or KPN_01445

388. L-isoleucine transport via diffusion (extracellular to periplasm) (KPILEtex)
   KPile-L [extracellular space] <-> KPile-L [compartment p]
   Genes: KPN_00282 or KPN_02636 or KPN_02430 or KPN_00956 or KPN_01445

389. IMP transport via diffusion (extracellular to periplasm) (KPIMPtex)
   KPimp [extracellular space] <-> KPimp [compartment p]
   Genes: KPN_00282 or KPN_02636 or KPN_02430 or KPN_00956 or KPN_01445

390. Indole transport via diffusion (extracellular to periplasm) (KPINDOLEtex)
   KPindole [extracellular space] <-> KPindole [compartment p]
   Genes: KPN_00282 or KPN_02636 or KPN_02430 or KPN_00956 or KPN_01445

391. inositol transport via diffusion (extracellular to periplasm) (KPINSTtex)
   KPinost [extracellular space] <-> KPinost [compartment p]
   Genes: KPN_00282 or KPN_02636 or KPN_02430 or KPN_00956 or KPN_01445

392. isethionate transport via diffusion (extracellular to periplasm) (KPISETACtex)
   KPisetac [extracellular space] <-> KPisetac [compartment p]
   Genes: KPN_00282 or KPN_02636 or KPN_02430 or KPN_00956 or KPN_01445

393. potassium transport via diffusion (extracellular to periplasm) (KPKtex)
   KPk [extracellular space] <-> KPk [compartment p]
   Genes: KPN_00282 or KPN_02636 or KPN_02430 or KPN_00956 or KPN_01445

394. Lactose transport via diffusion (extracellular to periplasm) (KPLCTStex)
   KPlcts [extracellular space] <-> KPlcts [compartment p]
   Genes: KPN_00282 or KPN_02636 or KPN_02430 or KPN_00956 or KPN_01445

395. L-leucine transport via diffusion (extracellular to periplasm) (KPLEUtex)
   KPleu-L [extracellular space] <-> KPleu-L [compartment p]
   Genes: KPN_00282 or KPN_02636 or KPN_02430 or KPN_00956 or KPN_01445

396. L-lysine transport via diffusion (extracellular to periplasm) (KPLYStex)
   KPlys-L [extracellular space] <-> KPlys-L [compartment p]
   Genes: KPN_00282 or KPN_02636 or KPN_02430 or KPN_00956 or KPN_01445

397. L-Lyxose transport via diffusion (extracellular to periplasm) (KPLYXtex)
   KPlyx-L [extracellular space] <-> KPlyx-L [compartment p]
   Genes: KPN_00282 or KPN_02636 or KPN_02430 or KPN_00956 or KPN_01445

398. L-lactate transport via diffusion (extracellular to periplasm) (KPL_LACtex)
   KPlac-L [extracellular space] <-> KPlac-L [compartment p]
   Genes: KPN_00282 or KPN_02636 or KPN_02430 or KPN_00956 or KPN_01445

399. D-Malate transport via diffusion (extracellular to periplasm) (KPMALDtex)
   KPmal-D [extracellular space] -> KPmal-D [compartment p]
   Genes: KPN_00282 or KPN_02636 or KPN_02430 or KPN_00956 or KPN_01445

400. Malate transport via diffusion (extracellular to periplasm) (KPMALtex)
   KPmal-L [extracellular space] <-> KPmal-L [compartment p]
   Genes: KPN_00282 or KPN_02636 or KPN_02430 or KPN_00956 or KPN_01445

401. Mannose 6-phosphate transport via diffusion (extracellular to periplasm) (KPMAN6Ptex)
   KPman6p [extracellular space] <-> KPman6p [compartment p]
   Genes: KPN_00282 or KPN_02636 or KPN_02430 or KPN_00956 or KPN_01445

402. 2-O-alpha-mannosyl-D-glycerate transport via diffusion (extracellular to periplasm) (KPMANGLYCtex)
   KPmanglyc [extracellular space] <-> KPmanglyc [compartment p]
   Genes: KPN_00282 or KPN_02636 or KPN_02430 or KPN_00956 or KPN_01445

403. D-mannose transport via diffusion (extracellular to periplasm) (KPMANtex)
   KPman [extracellular space] <-> KPman [compartment p]
   Genes: KPN_00282 or KPN_02636 or KPN_02430 or KPN_00956 or KPN_01445

404. melibiose transport via diffusion (extracellular to periplasm) (KPMELIBtex)
   KPmelib [extracellular space] <-> KPmelib [compartment p]
   Genes: KPN_00282 or KPN_02636 or KPN_02430 or KPN_00956 or KPN_01445

405. D-methionine transport via diffusion (extracellular to periplasm) (KPMETDtex)
   KPmet-D [extracellular space] <-> KPmet-D [compartment p]
   Genes: KPN_00282 or KPN_02636 or KPN_02430 or KPN_00956 or KPN_01445

406. L-methionine S-oxide diffusion (extracellular) (KPMETSOX1tex)
   KPmetsox-S-L [extracellular space] <-> KPmetsox-S-L [compartment p]
   Genes: KPN_00282 or KPN_02636 or KPN_02430 or KPN_00956 or KPN_01445

407. L-methionine R-oxide diffusion (extracellular) (KPMETSOX2tex)
   KPmetsox-R-L [extracellular space] <-> KPmetsox-R-L [compartment p]
   Genes: KPN_00282 or KPN_02636 or KPN_02430 or KPN_00956 or KPN_01445

408. L-methionine transport via diffusion (extracellular to periplasm) (KPMETtex)
   KPmet-L [extracellular space] <-> KPmet-L [compartment p]
   Genes: KPN_00282 or KPN_02636 or KPN_02430 or KPN_00956 or KPN_01445

409. magnesium (Mg+2) transport via diffusion (extracellular to periplasm) (KPMG2tex)
   KPmg2 [extracellular space] <-> KPmg2 [compartment p]
   Genes: KPN_00282 or KPN_02636 or KPN_02430 or KPN_00956 or KPN_01445

410. S-methyl-L-methionine transport via diffusion (extracellular to periplasm) (KPMMETtex)
   KPmmet [extracellular space] <-> KPmmet [compartment p]
   Genes: KPN_00282 or KPN_02636 or KPN_02430 or KPN_00956 or KPN_01445

411. mannitol transport via diffusion (extracellular to periplasm) (KPMNLtex)
   KPmnl [extracellular space] <-> KPmnl [compartment p]
   Genes: KPN_00282 or KPN_02636 or KPN_02430 or KPN_00956 or KPN_01445

412. Manganese (Mn+2) transport via diffusion (extracellular to periplasm) (KPMNtex)
   KPmn2 [extracellular space] <-> KPmn2 [compartment p]
   Genes: KPN_00282 or KPN_02636 or KPN_02430 or KPN_00956 or KPN_01445

413. molybdate transport via diffusion (extracellular to periplasm) (KPMOBDtex)
   KPmobd [extracellular space] <-> KPmobd [compartment p]
   Genes: KPN_00282 or KPN_02636 or KPN_02430 or KPN_00956 or KPN_01445

414. methanesulfonate transport via diffusion (extracellular to periplasm) (KPMSO3tex)
   KPmso3 [extracellular space] <-> KPmso3 [compartment p]
   Genes: KPN_00282 or KPN_02636 or KPN_02430 or KPN_00956 or KPN_01445

415. nitrious oxide transport via diffusion (extracellular to periplasm) (KPN2Otex)
   KPn2o [extracellular space] <-> KPn2o [compartment p]
   Genes: KPN_00282 or KPN_02636 or KPN_02430 or KPN_00956 or KPN_01445

416. Nicotinic acid transport via diffusion (extracellular to periplasm) (KPNACtex)
   KPnac [extracellular space] <-> KPnac [compartment p]
   Genes: KPN_00282 or KPN_02636 or KPN_02430 or KPN_00956 or KPN_01445

417. sodium transport via diffusion (extracellular to periplasm) (KPNAtex)
   KPna1 [extracellular space] <-> KPna1 [compartment p]
   Genes: KPN_00282 or KPN_02636 or KPN_02430 or KPN_00956 or KPN_01445

418. ammonia transport via diffusion (extracellular to periplasm) (KPNH4tex)
   KPnh4 [extracellular space] <-> KPnh4 [compartment p]
   Genes: KPN_00282 or KPN_02636 or KPN_02430 or KPN_00956 or KPN_01445 or KPN_SPONT

419. nickel transport via diffusion (extracellular to periplasm) (KPNI2tex)
   KPni2 [extracellular space] <-> KPni2 [compartment p]
   Genes: KPN_00282 or KPN_02636 or KPN_02430 or KPN_00956 or KPN_01445

420. NMN transport via diffusion (extracellular to periplasm) (KPNMNtex)
   KPnmn [extracellular space] <-> KPnmn [compartment p]
   Genes: KPN_00282 or KPN_02636 or KPN_02430 or KPN_00956 or KPN_01445

421. nitrite transport via diffusion (extracellular to periplasm) (KPNO2tex)
   KPno2 [extracellular space] -> KPno2 [compartment p]
   Genes: KPN_00282 or KPN_02636 or KPN_02430 or KPN_00956 or KPN_01445

422. nitrate transport via diffusion (extracellular to periplasm) (KPNO3tex)
   KPno3 [extracellular space] -> KPno3 [compartment p]
   Genes: KPN_00282 or KPN_02636 or KPN_02430 or KPN_00956 or KPN_01445

423. nitric oxide transport via diffusion (extracellular to periplasm) (KPNOtex)
   KPno [extracellular space] <-> KPno [compartment p]
   Genes: KPN_00282 or KPN_02636 or KPN_02430 or KPN_00956 or KPN_01445

424. superoxide anion transport via diffusion (extracellular to periplasm) (KPO2Stex)
   KPo2s [extracellular space] <-> KPo2s [compartment p]
   Genes: KPN_00282 or KPN_02636 or KPN_02430 or KPN_00956 or KPN_01445

425. oxygen transport via diffusion (extracellular to periplasm) (KPO2tex)
   KPo2 [extracellular space] <-> KPo2 [compartment p]
   Genes: KPN_00282 or KPN_02636 or KPN_02430 or KPN_00956 or KPN_01445

426. Octanoate transport via diffusion (extracellular to periplasm) (KPOCTAtex)
   KPocta [extracellular space] <-> KPocta [compartment p]
   Genes: KPN_00282 or KPN_02636 or KPN_02430 or KPN_00956 or KPN_01445

427. ornithine transport via diffusion (extracellular to periplasm) (KPORNtex)
   KPorn [extracellular space] <-> KPorn [compartment p]
   Genes: KPN_00282 or KPN_02636 or KPN_02430 or KPN_00956 or KPN_01445

428. Orotate transport via diffusion (extracellular to periplasm) (KPOROTtex)
   KPorot [extracellular space] <-> KPorot [compartment p]
   Genes: KPN_00282 or KPN_02636 or KPN_02430 or KPN_00956 or KPN_01445

429. phenethylacetaldehyde transport via diffusion (extracellular to periplasm) (KPPACALDtex)
   KPpacald [extracellular space] <-> KPpacald [compartment p]
   Genes: KPN_00282 or KPN_02636 or KPN_02430 or KPN_00956 or KPN_01445

430. phenethylamine transport via diffusion (extracellular to periplasm) (KPPEAMNtex)
   KPpeamn [extracellular space] -> KPpeamn [compartment p]
   Genes: KPN_00282 or KPN_02636 or KPN_02430 or KPN_00956 or KPN_01445

431. L-phenylalanine transport via diffusion (extracellular to periplasm) (KPPHEtex)
   KPphe-L [extracellular space] <-> KPphe-L [compartment p]
   Genes: KPN_00282 or KPN_02636 or KPN_02430 or KPN_00956 or KPN_01445

432. phosphate transport via diffusion (extracellular to periplasm) (KPPItex)
   KPpi [extracellular space] <-> KPpi [compartment p]
   Genes: KPN_00282 or KPN_02636 or KPN_02430 or KPN_00956 or KPN_01445

433. Pantothenate transport via diffusion (extracellular to periplasm) (KPPNTOtex)
   KPpnto-R [extracellular space] <-> KPpnto-R [compartment p]
   Genes: KPN_00282 or KPN_02636 or KPN_02430 or KPN_00956 or KPN_01445

434. propanal transport via diffusion (extracellular to periplasm) (KPPPALtex)
   KPppal [extracellular space] <-> KPppal [compartment p]
   Genes: KPN_00282 or KPN_02636 or KPN_02430 or KPN_00956 or KPN_01445

435. propionate transport via diffusion (KPPPAtex)
   KPppa [extracellular space] <-> KPppa [compartment p]
   Genes: KPN_00282 or KPN_02636 or KPN_02430 or KPN_00956 or KPN_01445

436. 3-phenylpropionate transport via diffusion (extracellular to periplasm) (KPPPPNtex)
   KPpppn [extracellular space] <-> KPpppn [compartment p]
   Genes: KPN_00282 or KPN_02636 or KPN_02430 or KPN_00956 or KPN_01445

437. Phosphonate transport via diffusion (extracellular to periplasm) (KPPPTtex)
   KPppt [extracellular space] <-> KPppt [compartment p]
   Genes: KPN_00282 or KPN_02636 or KPN_02430 or KPN_00956 or KPN_01445

438. L-Prolinylglycine transport via diffusion (extracellular to periplasm) (KPPROGLYtex)
   KPprogly [extracellular space] <-> KPprogly [compartment p]
   Genes: KPN_00282 or KPN_02636 or KPN_02430 or KPN_00956 or KPN_01445

439. L-proline transport via diffusion (extracellular to periplasm) (KPPROtex)
   KPpro-L [extracellular space] <-> KPpro-L [compartment p]
   Genes: KPN_00282 or KPN_02636 or KPN_02430 or KPN_00956 or KPN_01445

440. psicoselysine transporter via diffusion (extracellular) (KPPSCLYStex)
   KPpsclys [extracellular space] <-> KPpsclys [compartment p]
   Genes: KPN_00282 or KPN_02636 or KPN_02430 or KPN_00956 or KPN_01445

441. phospho-L-serine transport via diffusion (extracellular to periplasm) (KPPSERtex)
   KPpser-L [extracellular space] <-> KPpser-L [compartment p]
   Genes: KPN_00282 or KPN_02636 or KPN_02430 or KPN_00956 or KPN_01445

442. putrescine transport via diffusion (extracellular to periplasm) (KPPTRCtex)
   KPptrc [extracellular space] <-> KPptrc [compartment p]
   Genes: KPN_00282 or KPN_02636 or KPN_02430 or KPN_00956 or KPN_01445

443. pyruvate transport via diffusion (extracellular to periplasm) (KPPYRtex)
   KPpyr [extracellular space] <-> KPpyr [compartment p]
   Genes: KPN_00282 or KPN_02636 or KPN_02430 or KPN_00956 or KPN_01445

444. Ribose 5-phosphate transport via diffusion (extracellular to periplasm) (KPR5Ptex)
   KPr5p [extracellular space] <-> KPr5p [compartment p]
   Genes: KPN_00282 or KPN_02636 or KPN_02430 or KPN_00956 or KPN_01445

445. ribose transport via diffusion (extracellular to periplasm) (KPRIBtex)
   KPrib-D [extracellular space] <-> KPrib-D [compartment p]
   Genes: KPN_00282 or KPN_02636 or KPN_02430 or KPN_00956 or KPN_01445

446. L-rhamnose transport via diffusion (extracellular to periplasm) (KPRMNtex)
   KPrmn [extracellular space] <-> KPrmn [compartment p]
   Genes: KPN_00282 or KPN_02636 or KPN_02430 or KPN_00956 or KPN_01445

447. D-sorbitol transport via diffusion (extracellular to periplasm) (KPSBTtex)
   KPsbt-D [extracellular space] <-> KPsbt-D [compartment p]
   Genes: KPN_00282 or KPN_02636 or KPN_02430 or KPN_00956 or KPN_01445

448. L-serine transport via diffusion (extracellular to periplasm) (KPSERtex)
   KPser-L [extracellular space] <-> KPser-L [compartment p]
   Genes: KPN_00282 or KPN_02636 or KPN_02430 or KPN_00956 or KPN_01445

449. shikimate transport via diffusion (extracellular to periplasm) (KPSKMtex)
   KPskm [extracellular space] <-> KPskm [compartment p]
   Genes: KPN_00282 or KPN_02636 or KPN_02430 or KPN_00956 or KPN_01445

450. SO2 transport via diffusion (extracellular to periplasm) (KPSO2tex)
   KPso2 [extracellular space] <-> KPso2 [compartment p]
   Genes: KPN_00282 or KPN_02636 or KPN_02430 or KPN_00956 or KPN_01445

451. sulfite transport via diffusion (extracellular to periplasm) (KPSO3tex)
   KPso3 [extracellular space] <-> KPso3 [compartment p]
   Genes: KPN_00282 or KPN_02636 or KPN_02430 or KPN_00956 or KPN_01445

452. sulfate transport via diffusion (extracellular to periplasm) (KPSO4tex)
   KPso4 [extracellular space] <-> KPso4 [compartment p]
   Genes: KPN_00282 or KPN_02636 or KPN_02430 or KPN_00956 or KPN_01445

453. spermidine transport via diffusion (extracellular to periplasm) (KPSPMDtex)
   KPspmd [extracellular space] <-> KPspmd [compartment p]
   Genes: KPN_00282 or KPN_02636 or KPN_02430 or KPN_00956 or KPN_01445

454. succinate transport via diffusion (extracellular to periplasm) (KPSUCCtex)
   KPsucc [extracellular space] -> KPsucc [compartment p]
   Genes: KPN_00282 or KPN_02636 or KPN_02430 or KPN_00956 or KPN_01445

455. sulfoaceate transport via diffusion (extracellular to periplasm) (KPSULFACtex)
   KPsulfac [extracellular space] <-> KPsulfac [compartment p]
   Genes: KPN_00282 or KPN_02636 or KPN_02430 or KPN_00956 or KPN_01445

456. Tartrate transport via diffusion (extracellular to periplasm) (KPTARTRtex)
   KPtartr-L [extracellular space] -> KPtartr-L [compartment p]
   Genes: KPN_00282 or KPN_02636 or KPN_02430 or KPN_00956 or KPN_01445

457. taurine transport via diffusion (extracellular to periplasm) (KPTAURtex)
   KPtaur [extracellular space] <-> KPtaur [compartment p]
   Genes: KPN_00282 or KPN_02636 or KPN_02430 or KPN_00956 or KPN_01445

458. Thiocyanate transport via diffusion (extracellular to periplasm) (KPTCYNTtex)
   KPtcynt [extracellular space] <-> KPtcynt [compartment p]
   Genes: KPN_00282 or KPN_02636 or KPN_02430 or KPN_00956 or KPN_01445

459. thymidine transport via diffusion (extracellular to periplasm) (KPTHMDtex)
   KPthymd [extracellular space] <-> KPthymd [compartment p]
   Genes: KPN_00282 or KPN_02636 or KPN_02430 or KPN_00956 or KPN_01445

460. Thiamine transport via diffusion (extracellular to periplasm) (KPTHMtex)
   KPthm [extracellular space] <-> KPthm [compartment p]
   Genes: KPN_00282 or KPN_02636 or KPN_02430 or KPN_00956 or KPN_01445

461. phospho-L-threonine transport via diffusion (extracellular to periplasm) (KPTHRPtex)
   KPthrp [extracellular space] <-> KPthrp [compartment p]
   Genes: KPN_00282 or KPN_02636 or KPN_02430 or KPN_00956 or KPN_01445

462. L-threonine transport via diffusion (extracellular to periplasm) (KPTHRtex)
   KPthr-L [extracellular space] -> KPthr-L [compartment p]
   Genes: KPN_00282 or KPN_02636 or KPN_02430 or KPN_00956 or KPN_01445

463. thymine transport via diffusion (extracellular to periplasm) (KPTHYMtex)
   KPthym [extracellular space] <-> KPthym [compartment p]
   Genes: KPN_00282 or KPN_02636 or KPN_02430 or KPN_00956 or KPN_01445

464. Trimethylamine N-oxide transport via diffusion (extracellular to periplasm) (KPTMAOtex)
   KPtmao [extracellular space] <-> KPtmao [compartment p]
   Genes: KPN_00282 or KPN_02636 or KPN_02430 or KPN_00956 or KPN_01445

465. Trimethylamine transport via diffusion (extracellular to periplasm) (KPTMAtex)
   KPtma [extracellular space] <-> KPtma [compartment p]
   Genes: KPN_00282 or KPN_02636 or KPN_02430 or KPN_00956 or KPN_01445

466. trehalose transport via diffusion (extracellular to periplasm) (KPTREtex)
   KPtre [extracellular space] <-> KPtre [compartment p]
   Genes: KPN_00282 or KPN_02636 or KPN_02430 or KPN_00956 or KPN_01445

467. L-tryptophan transport via diffusion (extracellular to periplasm) (KPTRPtex)
   KPtrp-L [extracellular space] <-> KPtrp-L [compartment p]
   Genes: KPN_00282 or KPN_02636 or KPN_02430 or KPN_00956 or KPN_01445

468. thiosulfate transport via diffusion (extracellular to periplasm) (KPTSULtex)
   KPtsul [extracellular space] <-> KPtsul [compartment p]
   Genes: KPN_00282 or KPN_02636 or KPN_02430 or KPN_00956 or KPN_01445

469. tungstate transport via diffusion (extracellular to periplasm) (KPTUNGStex)
   KPtungs [extracellular space] <-> KPtungs [compartment p]
   Genes: KPN_00282 or KPN_02636 or KPN_02430 or KPN_00956 or KPN_01445

470. tyramine transport via diffusion (extracellular to periplasm) (KPTYMtex)
   KPtym [extracellular space] <-> KPtym [compartment p]
   Genes: KPN_00282 or KPN_02636 or KPN_02430 or KPN_00956 or KPN_01445

471. phopho-L-tyrosine transport via diffusion (extracellular to periplasm) (KPTYRPtex)
   KPtyrp [extracellular space] <-> KPtyrp [compartment p]
   Genes: KPN_00282 or KPN_02636 or KPN_02430 or KPN_00956 or KPN_01445